Cardiolipin Biosynthesis CL(10:0/12:0/i-12:0/i-15:0) (SMP0176777, PW178469)

Organism: Homo sapiens
Category: Metabolite Pathway / Metabolic

Summary:
Cardiolipin (CL) is an important component of the inner mitochondrial membrane where it constitutes about 20% of the total lipid composition. It is essential for the optimal function of numerous enzymes that are involved in mitochondrial energy metabolism (Wikipedia). Cardiolipin biosynthesis occurs mainly in the mitochondria, but there also exists an alternative synthesis route for CDP-diacylglycerol that takes place in the endoplasmic reticulum. This second route may supplement this pathway. All membrane-localized enzymes are coloured dark green in the image. First, dihydroxyacetone phosphate (or glycerone phosphate) from glycolysis is used by the cytosolic enzyme glycerol-3-phosphate dehydrogenase [NAD(+)] to synthesize sn-glycerol 3-phosphate. Second, the mitochondrial outer membrane enzyme glycerol-3-phosphate acyltransferase esterifies an acyl-group to the sn-1 position of sn-glycerol 3-phosphate to form 1-acyl-sn-glycerol 3-phosphate (lysophosphatidic acid or LPA). Third, the enzyme 1-acyl-sn-glycerol-3-phosphate acyltransferase converts LPA into phosphatidic acid (PA or 1,2-diacyl-sn-glycerol 3-phosphate) by esterifying an acyl-group to the sn-2 position of the glycerol backbone. PA is then transferred to the inner mitochondrial membrane to continue cardiolipin synthesis. Fourth, magnesium-dependent phosphatidate cytidylyltransferase catalyzes the conversion of PA into CDP-diacylglycerol. Fifth, CDP-diacylglycerol--glycerol-3-phosphate 3-phosphatidyltransferase synthesizes phosphatidylglycerophosphate (PGP). Sixth, phosphatidylglycerophosphatase and protein-tyrosine phosphatase dephosphorylates PGP to form phosphatidylglycerol (PG). Last, cardiolipin synthase catalyzes the synthesis of cardiolipin by transferring a phosphatidyl group from a second CDP-diacylglycerol to PG. It requires a divalent metal cation cofactor.

Proteins:
Glycerol-3-phosphate dehydrogenase [NAD(+)], cytoplasmic (GPD1, P21695); 1-Acyl-sn-glycerol-3-phosphate acyltransferase epsilon (AGPAT5, Q9NUQ2); Phosphatidate cytidylyltransferase 2 (CDS2, O95674); CDP-diacylglycerol--glycerol-3-phosphate 3-phosphatidyltransferase, mitochondrial (PGS1, Q32NB8); Phosphatidylglycerophosphatase and protein-tyrosine phosphatase 1 (PTPMT1, Q8WUK0); Cardiolipin synthase (CRLS1, Q9UJA2); Glycerol-3-phosphate acyltransferase

Genes in the diagram:
GPAM

Metabolites:
CDP-DG(10:0/12:0); CDP-DG(i-12:0/i-15:0); Coenzyme A; Cytidine monophosphate; Cytidine triphosphate; Decanoyl-CoA; Dihydroxyacetone phosphate; Glycerol 3-phosphate; Hydrogen Ion; Lauroyl-CoA; LysoPA(10:0/0:0); NAD; NADH; PA(10:0/12:0); PG(16:0/16:0); PGP(10:0/12:0); Phosphate; Pyrophosphate; Water

Reactions among these elements:
1. Dihydroxyacetone phosphate + NADH => Glycerol 3-phosphate + NAD; enzyme: Glycerol-3-phosphate dehydrogenase [NAD(+)], cytoplasmic (GPD1)
2. Decanoyl-CoA + Glycerol 3-phosphate => Coenzyme A + LysoPA(10:0/0:0); enzyme: Glycerol-3-phosphate acyltransferase (GPAM), glycerol-3-phosphate acyltransferase
3. LysoPA(10:0/0:0) + Lauroyl-CoA => Coenzyme A + PA(10:0/12:0); enzyme: 1-Acyl-sn-glycerol-3-phosphate acyltransferase epsilon

References:
PMID 16678169, PMID 21173190, PMID 22409430, PMID 16460752, PMID 24549054, PMID 7772607, PMID 14702039, PMID 17974005